Inorganic Ion Transport and Metabolism in an organism or community that the file does not name
Subsystem of bin17_IDBA_re-assembly_contigs.fa_assembly.RAST.mdl (vicru93/Community-scale-metabolic-modelling-in-AD), a genome-scale metabolic model of an organism or community that the file does not name. It holds 10 reactions and 23 genes.
The model file names no subsystems; reactions are grouped by the subsystem or pathway that their identifiers have in BiGG, VMH, KEGG or MetaCyc, so a group may be only a fragment of its pathway.

reaction | equation | compartment | EC | gene rule | PMID
nickel transport via ABC system | H2O [cytosol] + ATP [cytosol] + Ni2+ [extracellular space] -> ADP [cytosol] + Phosphate [cytosol] + H+ [cytosol] + Ni2+ [cytosol] | several | 3.6.3.24 | bin17_IDBA_re-assembly_contigs.fa_assembly.RAST.CDS.1486 and bin17_IDBA_re-assembly_contigs.fa_assembly.RAST.CDS.1884 and bin17_IDBA_re-assembly_contigs.fa_assembly.RAST.CDS.1485 and bin17_IDBA_re-assembly_contigs.fa_assembly.RAST.CDS.1884_mRNA and bin17_IDBA_re-assembly_contigs.fa_assembly.RAST.CDS.1485_mRNA and bin17_IDBA_re-assembly_contigs.fa_assembly.RAST.CDS.1486_mRNA | -
phosphate-transporting ATPase | H2O [cytosol] + ATP [cytosol] + Phosphate [extracellular space] -> ADP [cytosol] + 2 Phosphate [cytosol] + H+ [cytosol] | several | 7.3.2.1, 3.6.3.27 | bin17_IDBA_re-assembly_contigs.fa_assembly.RAST.CDS.269 and bin17_IDBA_re-assembly_contigs.fa_assembly.RAST.CDS.270_mRNA and bin17_IDBA_re-assembly_contigs.fa_assembly.RAST.CDS.273 and bin17_IDBA_re-assembly_contigs.fa_assembly.RAST.CDS.1151 and bin17_IDBA_re-assembly_contigs.fa_assembly.RAST.CDS.269_mRNA and bin17_IDBA_re-assembly_contigs.fa_assembly.RAST.CDS.271 and bin17_IDBA_re-assembly_contigs.fa_assembly.RAST.CDS.271_mRNA and bin17_IDBA_re-assembly_contigs.fa_assembly.RAST.CDS.1151_mRNA and bin17_IDBA_re-assembly_contigs.fa_assembly.RAST.CDS.273_mRNA and bin17_IDBA_re-assembly_contigs.fa_assembly.RAST.CDS.270 | -
Copper-transporting ATPase | H2O [cytosol] + ATP [cytosol] + Cu2+ [cytosol] -> ADP [cytosol] + Phosphate [cytosol] + Cu2+ [extracellular space] + H+ [cytosol] | several | 3.6.3.-, 3.6.3.4 | bin17_IDBA_re-assembly_contigs.fa_assembly.RAST.CDS.2545 | -
Inorganic phosphate transporter | Phosphate [cytosol] + H+ [cytosol] -> Phosphate [extracellular space] + H+ [extracellular space] | several | 2.A.20.-.- | bin17_IDBA_re-assembly_contigs.fa_assembly.RAST.CDS.2817_mRNA and bin17_IDBA_re-assembly_contigs.fa_assembly.RAST.CDS.2817 | -
Mercury (Hg+2) ABC transporter (periplasm) | H2O [cytosol] + ATP [cytosol] + Hg2+ [cytosol] -> ADP [cytosol] + Phosphate [cytosol] + H+ [cytosol] + Hg2+ [extracellular space] | several | - | bin17_IDBA_re-assembly_contigs.fa_assembly.RAST.CDS.2545 | -
enterobactin Fe(III) binding (spontaneous) | Enterobactin + fe3 <-> Fe-enterochlin | extracellular space | - | - | -
nitrite transport in via proton symport, reversible | H+ [extracellular space] + Nitrite [extracellular space] -> Nitrite [cytosol] + H+ [cytosol] | several | - | - | -
Chloride/proton antiport | H+ [cytosol] + 2 Cl- [extracellular space] -> H+ [extracellular space] + 2 Cl- [cytosol] | several | - | - | -
zinc transport via ABC system | H2O [cytosol] + ATP [cytosol] + Zn2+ [extracellular space] -> ADP [cytosol] + Phosphate [cytosol] + Zn2+ [cytosol] + H+ [cytosol] | several | 3.A.1.15.-, 7.2.2.s | bin17_IDBA_re-assembly_contigs.fa_assembly.RAST.CDS.192 and bin17_IDBA_re-assembly_contigs.fa_assembly.RAST.CDS.192_mRNA | -
Zn2+-exporting ATPase | H2O [cytosol] + ATP [cytosol] + Zn2+ [cytosol] <-> ADP [cytosol] + Phosphate [cytosol] + Zn2+ [extracellular space] + H+ [cytosol] | several | 3.6.3.5 | bin17_IDBA_re-assembly_contigs.fa_assembly.RAST.CDS.1467_mRNA and bin17_IDBA_re-assembly_contigs.fa_assembly.RAST.CDS.1467 | -